Glyoxylate and dicarboxylate metabolism in Lactobacillus casei (strain Zhang)
Subsystem of Path2Models BMID000000141192, a genome-scale metabolic model of Lactobacillus casei (strain Zhang). It holds 10 reactions and 14 genes.
The model assigns no subsystems; reactions are grouped by the KEGG pathway of their KEGG reaction, so a group may be only a fragment of its pathway. Arrows are two-way because the pipeline did not curate directions.

1. Acetyl-CoA:acetyl-CoA C-acetyltransferase (MNXR341_i), EC 2.3.1.16, 2.3.1.9
   CoA + acetoacetyl-CoA(4-) <-> 2 acetyl-CoA(4-)  (intracellular)
   Genes: LCAZH_1778

2. acetyl-CoA:oxaloacetate C-acetyltransferase (thioester-hydrolysing) (MNXR1298_i), EC 2.3.3.1, 2.3.3.3, 4.1.3.7
   H2O + acetyl-CoA(4-) + oxaloacetate <-> H(+) + CoA + citrate  (intracellular)
   Genes: LCAZH_1853 or LCAZH_1854 or LCAZH_1855

3. L-Glutamate:ammonia ligase (ADP-forming) (MNXR32767_i), EC 6.3.1.2
   H(+) + L-glutamine zwitterion + ADP + phosphate <-> NH4(+) + ATP + L-glutamate  (intracellular)
   Genes: LCAZH_0470 or LCAZH_1642

4. glycine synthase (MNXR2758_i), EC 1.4.4.2, 1.8.1.4, 2.1.2.10
   glycine + (6S)-5,6,7,8-tetrahydrofolate + NAD(+) <-> NADH(2-) + CO(2) + NH4(+) + (6R)-5,10-methylenetetrahydrofolate  (intracellular)
   Genes: LCAZH_1163

5. 5,10-Methylenetetrahydrofolate:glycine hydroxymethyltransferase (MNXR2619_i), EC 2.1.2.1
   (6R)-5,10-methylenetetrahydrofolate + H2O + glycine <-> L-serine + (6S)-5,6,7,8-tetrahydrofolate  (intracellular)
   Genes: LCAZH_1146

6. L-Serine:glyoxylate aminotransferase (MNXR5465_i), EC 2.6.1.45
   L-serine + glyoxylate <-> glycine + 3-hydroxypyruvate  (intracellular)
   Genes: LCAZH_1146

7. glycolaldehyde:NAD+ oxidoreductase (MNXR2565_i), EC 1.2.1.21
   H2O + glycolaldehyde + NAD(+) <-> 2 H(+) + NADH(2-) + glycolate  (intracellular)
   Genes: LCAZH_2390

8. 2-Phosphoglycolate phosphohydrolase (MNXR4193_i), EC 3.1.3.18
   H2O + 2-phosphonatoglycolate(3-) <-> glycolate + phosphate  (intracellular)
   Genes: LCAZH_0697

9. ATP:(R)-glycerate 3-phosphotransferase (MNXR2756_i), EC 2.7.1.31
   H(+) + 3-phospho-D-glycerate + ADP <-> D-glycerate + ATP  (intracellular)
   Genes: LCAZH_0392

10. 4-hydroxy-2-oxoglutarate glyoxylate-lyase (pyruvate-forming) (MNXR1487_i), EC 4.1.1.3, 4.1.2.14, 4.1.3.16
   pyruvate + glyoxylate <-> 4-hydroxy-2-oxoglutarate(2-)  (intracellular)
   Genes: LCAZH_0058 or LCAZH_2635 or LCAZH_2714

Genes: LCAZH_1778, LCAZH_0470, LCAZH_1642, LCAZH_0392, LCAZH_1146, LCAZH_0058, LCAZH_2635, LCAZH_2714, LCAZH_2390, LCAZH_0697, LCAZH_1163, LCAZH_1853, LCAZH_1854, LCAZH_1855